One subsystem of Path2Models BMID000000142601, a genome-scale metabolic model of Burkholderia pseudomallei BPC006: 9 reactions and 17 genes.
The model assigns no subsystems; reactions are grouped by the KEGG pathway of their KEGG reaction, so a group may be only a fragment of its pathway. Arrows are two-way because the pipeline did not curate directions.

1. D-Ribulose-5-phosphate 3-epimerase, EC 5.1.3.1
   D-xylulose 5-phosphate(2-) ⇌ D-ribulose 5-phosphate(2-)  (intracellular)
   Genes: BPC006_I3634
   KEGG R01529

2. ATP:D-xylulose 5-phosphotransferase, EC 2.7.1.17
   H(+) + D-xylulose 5-phosphate(2-) + ADP ⇌ ATP + D-Xylulose  (intracellular)
   Genes: BPC006_I0854 or BPC006_I0877 or BPC006_I1979 or BPC006_II1649 or BPC006_II2730
   KEGG R01639

3. D-arabinitol:NAD 4-oxidoreductase, EC 1.1.1.11
   H(+) + NADH(2-) + D-Xylulose ⇌ D-arabinitol + NAD(+)  (intracellular)
   Genes: BPC006_I0878
   KEGG R05604

4. UDP-glucose:NAD+ 6-oxidoreductase, EC 1.1.1.22
   H2O + UDP-D-glucose(2-) + 2 NAD(+) ⇌ 3 H(+) + 2 NADH(2-) + UDP-alpha-D-glucuronate(3-)  (intracellular)
   Genes: BPC006_I2979 or BPC006_II2447
   KEGG R00286

5. D-Mannonate:NAD+ 5-oxidoreductase, EC 1.1.1.57
   H(+) + NADH(2-) + D-fructuronate ⇌ D-mannonate + NAD(+)  (intracellular)
   Genes: BPC006_II1980
   KEGG R02454

6. 2-Dehydro-3-deoxy-D-gluconate:NAD+ 5-oxidoreductase, EC 1.1.1.125, 1.1.1.127
   H(+) + NADH(2-) + 3-deoxy-D-glycero-hexo-2,5-diulosonate ⇌ 2-dehydro-3-deoxy-D-gluconate + NAD(+)  (intracellular)
   Genes: BPC006_II0344
   KEGG R01542

7. D-altronate hydro-lyase (2-dehydro-3-deoxy-D-gluconate-forming), EC 4.2.1.7
   H2O + 2-dehydro-3-deoxy-D-gluconate ⇌ D-altronate  (intracellular)
   Genes: BPC006_II1103
   KEGG R01540

8. UTP:alpha-D-glucose-1-phosphate uridylyltransferase, EC 2.7.7.9
   H(+) + diphosphate(3-) + UDP-D-glucose(2-) ⇌ H(+) + UTP (3-) + alpha-D-glucose 1-phosphate(2-)  (intracellular)
   Genes: BPC006_I1737 or BPC006_I3293 or BPC006_II2258
   KEGG R00289

9. 2,5-dioxopentanoate:NADP+ 5-oxidoreductase, EC 1.2.1.-, 1.2.1.26, 1.2.1.3
   H2O + NADP(+) + 2,5-dioxopentanoate ⇌ 2 H(+) + 2-oxoglutarate + NADPH  (intracellular)
   Genes: BPC006_I1073 or BPC006_II1964
   KEGG R00264

Subsystem: Pentose and glucuronate interconversions